Path2Models BMID000000140236: Styrene degradation
Organism: Azospira oryzae (strain ATCC BAA-33 / DSM 13638 / PS)
5 reactions and 3 genes.
The model assigns no subsystems; reactions are grouped by the KEGG pathway of their KEGG reaction, so a group may be only a fragment of its pathway. Arrows are two-way because the pipeline did not curate directions.

1. phenylacetonitrile aminohydrolase (MNXR17615_i), EC 3.5.5.1
   2 H2O + phenylacetonitrile <=> NH4(+) + phenylacetate  (intracellular)
   Genes: Dsui_3402
   KEGG R07855

2. R05509 (MNXR16161_i), EC 2.8.3.12
   acetate + acryloyl-CoA(4-) <=> acrylate + acetyl-CoA(4-)  (intracellular)
   Genes: Dsui_2117 or Dsui_2118
   KEGG R05509

3. 4-Maleylacetoacetate cis-trans-isomerase (MNXR3379_i), EC 5.2.1.2
   4-maleylacetoacetate <=> 4-fumarylacetoacetate(2-)  (intracellular)
   KEGG R03181

4. 4-fumarylacetoacetate fumarylhydrolase (MNXR2339_i), EC 3.7.1.2
   H2O + 4-fumarylacetoacetate(2-) <=> H(+) + acetoacetate + fumarate(2-)  (intracellular)
   KEGG R01364

5. Homogentisate:oxygen 1,2-oxidoreductase (decyclizing) (MNXR2959_i), EC 1.13.11.5
   H(+) + 4-maleylacetoacetate <=> homogentisate + dioxygen  (intracellular)
   KEGG R02519